# Biosynthesis of cofactors - Pezoporus occidentalis (night parrot)
KEGG pathway pocc01240
Organism: Pezoporus occidentalis (night parrot) (Eukaryotes > Animals > Birds > Psittaciformes)
The steps and any description are KEGG's general ones. This genome's genes are matched to them by orthology.
Only part of this genome's gene assignments is listed here.
Class: Pathway map

Heme biosynthesis, animals and fungi, glycine => heme (module M00868, complete in this genome):
(1) Glycine => 5-Aminolevulinate. Succinyl-CoA + Glycine <=> 5-Aminolevulinate + CoA + CO2 (R00830, EC 2.3.1.37). Catalysed by 5-aminolevulinate synthase: ALAS1 (134159408).
(2) 5-Aminolevulinate => Porphobilinogen. 2 5-Aminolevulinate <=> Porphobilinogen + 2 H2O (R00036, EC 4.2.1.24). Catalysed by porphobilinogen synthase: ALAD (134162361).
(3) Porphobilinogen => Hydroxymethylbilane. 4 Porphobilinogen + H2O <=> Hydroxymethylbilane + 4 Ammonia (R00084, EC 2.5.1.61). Catalysed by hydroxymethylbilane synthase: HMBS (134158511).
(4) Hydroxymethylbilane => Uroporphyrinogen III. Hydroxymethylbilane <=> Uroporphyrinogen III + H2O (R03165, EC 4.2.1.75). Catalysed by uroporphyrinogen-III synthase: UROS (134172247).
(5) Uroporphyrinogen III => Coproporphyrinogen III. Uroporphyrinogen III <=> Coproporphyrinogen III + 4 CO2 (R03197, EC 4.1.1.37). Catalysed by uroporphyrinogen decarboxylase: UROD (134165815).
(6) Coproporphyrinogen III => Protoporphyrinogen IX. Coproporphyrinogen III + Oxygen <=> Protoporphyrinogen IX + 2 CO2 + 2 H2O (R03220, EC 1.3.3.3). Catalysed by coproporphyrinogen III oxidase: CPOX (134164106).
(7) Protoporphyrinogen IX => Protoporphyrin. Reaction R03222.
(8) Protoporphyrin => Heme. Reaction R00310.

Adenine ribonucleotide biosynthesis, IMP => ADP,ATP (module M00049, complete in this genome):
(1) IMP => N6-(1,2-Dicarboxyethyl)-AMP. GTP + IMP + L-Aspartate <=> GDP + Orthophosphate + N6-(1,2-Dicarboxyethyl)-AMP (R01135, EC 6.3.4.4). Catalysed by adenylosuccinate synthase: ADSS1 (134168418), ADSS2 (134173390).
(2) N6-(1,2-Dicarboxyethyl)-AMP => AMP. N6-(1,2-Dicarboxyethyl)-AMP <=> Fumarate + AMP (R01083, EC 4.3.2.2). Catalysed by adenylosuccinate lyase: ADSL (134164565).
(3) AMP => ADP. ATP + AMP <=> 2 ADP (R00127, EC 2.7.4.3). Catalysed by adenylate kinase: AK6 (134161220).
(4) ADP => ATP. Reaction R00331.

Glutathione biosynthesis, glutamate => glutathione (module M00118, complete in this genome):
(1) L-Glutamate => gamma-L-Glutamyl-L-cysteine. ATP + L-Glutamate + L-Cysteine <=> ADP + Orthophosphate + gamma-L-Glutamyl-L-cysteine (R00894, EC 6.3.2.2). Catalysed by glutamate---cysteine ligase catalytic subunit: GCLC (134167470); glutamate---cysteine ligase regulatory subunit: GCLM (134169735).
(2) gamma-L-Glutamyl-L-cysteine => Glutathione. ATP + gamma-L-Glutamyl-L-cysteine + Glycine <=> ADP + Orthophosphate + Glutathione (R00497, EC 6.3.2.3). Catalysed by glutathione synthase: GSS (134156222).

Ascorbate biosynthesis, animals, glucose-1P => ascorbate (module M00129, partly present):
(1) D-Glucose 1-phosphate => UDP-glucose. Reaction R00289.
(2) UDP-glucose => UDP-glucuronate. UDP-glucose + H2O + 2 NAD+ <=> UDP-glucuronate + 2 NADH + 2 H+ (R00286, EC 1.1.1.22). Catalysed by UDPglucose 6-dehydrogenase: UGDH (134175956).
(3) UDP-glucuronate => beta-D-Glucuronoside. Reaction R01383.
(4) beta-D-Glucuronoside => D-Glucuronate. H2O + beta-D-Glucuronoside <=> D-Glucuronate + Alcohol (R01478, EC 3.2.1.31). Catalysed by beta-glucuronidase: GUSB (134162822).
(5) D-Glucuronate => L-Gulonate. L-Gulonate + NADP+ <=> D-Glucuronate + NADPH + H+ (R01481, EC 1.1.1.2). Catalysed by alcohol dehydrogenase (NADP+): AKR1A1 (134165817).
(6) L-Gulonate => L-Gulono-1,4-lactone. L-Gulono-1,4-lactone + H2O <=> L-Gulonate (R02933, EC 3.1.1.17). Catalysed by gluconolactonase: RGN (134168671), 134168672.
(7) L-Gulono-1,4-lactone => Ascorbate. L-Gulono-1,4-lactone + Oxygen <=> L-xylo-Hexulonolactone + Hydrogen peroxide (R03184, EC 1.1.3.8). Catalysed by L-gulonolactone oxidase: 134171516. Then: Ascorbate <=> L-xylo-Hexulonolactone (R00647). Non-enzymatic. Alternatively: L-Gulono-1,4-lactone + Oxygen <=> Ascorbate + Hydrogen peroxide (R10053, EC 1.1.3.8). Catalysed by L-gulonolactone oxidase: 134171516.

Pyrimidine ribonucleotide biosynthesis, UMP => UDP/UTP,CDP/CTP (module M00052, partly present):
(1) UMP <=> UDP. ATP + UMP <=> ADP + UDP (R00158, EC 2.7.4.14). Catalysed by UMP-CMP kinase: CMPK1 (134165867).
(2) UDP <=> UTP. Reaction R00156.
(3) UTP => CTP. ATP + UTP + Ammonia <=> ADP + Orthophosphate + CTP (R00571, EC 6.3.4.2). Catalysed by CTP synthase: CTPS2 (134156026), CTPS1 (134159923). Alternatively: ATP + UTP + L-Glutamine + H2O <=> ADP + Orthophosphate + CTP + L-Glutamate (R00573, EC 6.3.4.2). Catalysed by CTP synthase: CTPS2, CTPS1.
(4) CTP <=> CDP. Reaction R00570.

Molybdenum cofactor biosynthesis, GTP => molybdenum cofactor (module M00880, partly present):
(1) GTP => (8S)-3',8-Cyclo-7,8-dihydroguanosine 5'-triphosphate. Reaction R09394.
(2) (8S)-3',8-Cyclo-7,8-dihydroguanosine 5'-triphosphate => Precursor Z. Reaction R11372.
(3) Precursor Z => Molybdopterin. Precursor Z + 2 Thiocarboxy-[sulfur-carrier protein] <=> Molybdopterin + 2 Sulfur-carrier protein (R09395, EC 2.8.1.12). Catalysed by molybdopterin synthase catalytic subunit: 134156332.
(4) Molybdopterin => Adenylated molybdopterin. ATP + Molybdopterin <=> Diphosphate + Adenylated molybdopterin (R09726, EC 2.7.7.75). Catalysed by gephyrin: GPHN (134163966).
(5) Adenylated molybdopterin => Molybdoenzyme molybdenum cofactor. Adenylated molybdopterin + Molybdate <=> Molybdoenzyme molybdenum cofactor + AMP + H2O (R09735, EC 2.10.1.1). Catalysed by gephyrin: GPHN.

Further reactions:
L-Glutamate => L-Glutamyl-tRNA(Glu). tRNA(Glu) + L-Glutamate + ATP <=> L-Glutamyl-tRNA(Glu) + Diphosphate + AMP (R05578, EC 6.1.1.17). Catalysed by glutamyl-tRNA synthetase: EARS2 (134161679); bifunctional glutamyl/prolyl-tRNA synthetase: EPRS1 (134157231).
Malonyl-[acp] methyl ester => 3-Ketoglutaryl-[acp] methyl ester. Malonyl-[acp] methyl ester + Malonyl-[acyl-carrier protein] <=> 3-Ketoglutaryl-[acp] methyl ester + CO2 + Acyl-carrier protein (R10115, EC 2.3.1.179). Catalysed by 3-oxoacyl-[acyl-carrier-protein] synthase II: OXSM (134157827).
Glutaryl-[acp] methyl ester => 3-Ketopimeloyl-[acp] methyl ester. Glutaryl-[acp] methyl ester + Malonyl-[acyl-carrier protein] <=> 3-Ketopimeloyl-[acp] methyl ester + CO2 + Acyl-carrier protein (R10119, EC 2.3.1.179). Catalysed by 3-oxoacyl-[acyl-carrier-protein] synthase II: OXSM.
Riboflavin => FMN. ATP + Riboflavin <=> ADP + FMN (R00549, EC 2.7.1.26). Catalysed by riboflavin kinase: RFK (134175274), 134175612.
FMN => FAD. ATP + FMN <=> Diphosphate + FAD (R00161, EC 2.7.7.2). Catalysed by FAD synthetase: FLAD1 (134170666).
4-Hydroxybenzoate + all-trans-Polyprenyl diphosphate => 4-Hydroxy-3-polyprenylbenzoate. all-trans-Polyprenyl diphosphate + 4-Hydroxybenzoate <=> 4-Hydroxy-3-polyprenylbenzoate + Diphosphate (R05000, EC 2.5.1.39). Catalysed by 4-hydroxybenzoate polyprenyltransferase: COQ2 (134155560).
Cob(II)yrinate a,c diamide => Adenosyl cobyrinate a,c diamide. 2 ATP + 2 Cob(II)yrinate a,c diamide + [Reduced NADPH---hemoprotein reductase] <=> 2 Triphosphate + 2 Adenosyl cobyrinate a,c diamide + [Oxidized NADPH---hemoprotein reductase] (R12184, EC 2.5.1.17). Catalysed by cob(I)alamin adenosyltransferase: MMAB (134162063).
L-Tryptophan => L-Formylkynurenine. L-Tryptophan + Oxygen <=> L-Formylkynurenine (R00678, EC 1.13.11.52). Catalysed by indoleamine 2,3-dioxygenase: IDO2 (134164848).
Nicotinate D-ribonucleotide => Deamino-NAD+. ATP + Nicotinate D-ribonucleotide <=> Diphosphate + Deamino-NAD+ (R03005, EC 2.7.7.1, 2.7.7.18). Catalysed by nicotinamide mononucleotide adenylyltransferase: NMNAT2 (134155262), NMNAT1 (134156504), NMNAT3 (134160835).
Deamino-NAD+ => NAD+. ATP + Deamino-NAD+ + L-Glutamine + H2O <=> AMP + Diphosphate + NAD+ + L-Glutamate (R00257, EC 6.3.5.1). Catalysed by NAD+ synthase (glutamine-hydrolysing): NADSYN1 (134157856).
2-Polyprenyl-3-methyl-6-methoxy-1,4-benzoquinone => 2-Polyprenyl-3-methyl-5-hydroxy-6-methoxy-1,4-benzoquinone. 2-Polyprenyl-3-methyl-6-methoxy-1,4-benzoquinone + NADH + Oxygen <=> 2-Polyprenyl-3-methyl-5-hydroxy-6-methoxy-1,4-benzoquinone + NAD+ + H2O (R13408, EC 1.14.13.253). Catalysed by 3-demethoxyubiquinone 3-hydroxylase (NADH): COQ7 (134172084).
D-Mannose 6-phosphate <=> D-Mannose 1-phosphate (R01818, EC 5.4.2.8). Catalysed by phosphomannomutase: PMM1 (134166512), PMM2 (134174446).
Dihydrofolate <=> Tetrahydrofolate. Tetrahydrofolate + NAD+ <=> Dihydrofolate + NADH + H+ (R00936, EC 1.5.1.3). Catalysed by dihydrofolate reductase: DHFR (134161229).
Dihydrofolate <=> Tetrahydrofolate. Tetrahydrofolate + NADP+ <=> Dihydrofolate + NADPH + H+ (R00939, EC 1.5.1.3). Catalysed by dihydrofolate reductase: DHFR.
2-Oxo-3-hydroxy-4-phosphobutanoate <=> O-Phospho-4-hydroxy-L-threonine. O-Phospho-4-hydroxy-L-threonine + 2-Oxoglutarate <=> 2-Oxo-3-hydroxy-4-phosphobutanoate + L-Glutamate (R05085, EC 2.6.1.52). Catalysed by phosphoserine aminotransferase: PSAT1 (134175224).
(R)-4'-Phosphopantothenoyl-L-cysteine => Pantetheine 4'-phosphate. (R)-4'-Phosphopantothenoyl-L-cysteine <=> Pantetheine 4'-phosphate + CO2 (R03269, EC 4.1.1.36). Catalysed by phosphopantothenoylcysteine decarboxylase: PPCDC (134160306).
Thiamin monophosphate => Thiamine. Thiamin monophosphate + H2O <=> Thiamine + Orthophosphate (R02135, EC 3.1.3.1). Catalysed by alkaline phosphatase: 134167373, ALPL (134169528).
Thiamine => Thiamin diphosphate. ATP + Thiamine <=> AMP + Thiamin diphosphate (R00619, EC 2.7.6.2). Catalysed by thiamine pyrophosphokinase: TPK1 (134167106).
L-Glutamine => Carbamoyl phosphate. 2 ATP + L-Glutamine + HCO3- + H2O <=> 2 ADP + Orthophosphate + L-Glutamate + Carbamoyl phosphate (R00575, EC 6.3.5.5). Catalysed by carbamoyl-phosphate synthase / aspartate carbamoyltransferase / dihydroorotase: CAD (134161512).
Carbamoyl phosphate => N-Carbamoyl-L-aspartate. Carbamoyl phosphate + L-Aspartate <=> Orthophosphate + N-Carbamoyl-L-aspartate (R01397, EC 2.1.3.2). Catalysed by carbamoyl-phosphate synthase / aspartate carbamoyltransferase / dihydroorotase: CAD.
N-Carbamoyl-L-aspartate => (S)-Dihydroorotate. (S)-Dihydroorotate + H2O <=> N-Carbamoyl-L-aspartate (R01993, EC 3.5.2.3). Catalysed by carbamoyl-phosphate synthase / aspartate carbamoyltransferase / dihydroorotase: CAD.
Pantothenate => D-4'-Phosphopantothenate. ATP + Pantothenate <=> ADP + D-4'-Phosphopantothenate (R03018, EC 2.7.1.33). Catalysed by type II pantothenate kinase: PANK1 (134157621), PANK3 (134169005), PANK2 (134174836).
10-Formyltetrahydrofolate => Tetrahydrofolate. Tetrahydrofolate + Formate + ATP <=> ADP + Orthophosphate + 10-Formyltetrahydrofolate (R00943, EC 6.3.4.3). Catalysed by monofunctional C1-tetrahydrofolate synthase, mitochondrial: MTHFD1L (134175603).
7,8-Dihydroneopterin 3'-triphosphate => 7,8-Dihydroneopterin. 7,8-Dihydroneopterin 3'-triphosphate + 3 H2O <=> 7,8-Dihydroneopterin + 3 Orthophosphate (R04620, EC 3.1.3.1). Catalysed by alkaline phosphatase: 134167373, ALPL.
Vitamin K1 epoxide => Phylloquinone. Phylloquinone + Oxidized dithiothreitol + H2O <=> Vitamin K1 epoxide + Dithiothreitol (R03511, EC 1.17.4.4). Catalysed by vitamin-K-epoxide reductase (warfarin-sensitive): VKORC1L1 (134162823).
Heme => Heme O. Heme + H2O + trans,trans-Farnesyl diphosphate <=> Heme O + Diphosphate (R07411, EC 2.5.1.141). Catalysed by heme o synthase: 134174665.
7,8-Dihydroneopterin 3'-triphosphate => 6-Pyruvoyltetrahydropterin. 7,8-Dihydroneopterin 3'-triphosphate <=> 6-Pyruvoyltetrahydropterin + Triphosphate (R04286, EC 4.2.3.12). Catalysed by 6-pyruvoyltetrahydropterin/6-carboxytetrahydropterin synthase: PTS (134158582).
2,3-Epoxymenaquinone => Menaquinone. 2,3-Epoxymenaquinone + Dithiothreitol <=> Menaquinone + Oxidized dithiothreitol + H2O (R09992, EC 1.17.4.4). Catalysed by vitamin-K-epoxide reductase (warfarin-sensitive): VKORC1L1.
NAD+ => NADP+. ATP + NAD+ <=> ADP + NADP+ (R00104, EC 2.7.1.23). Catalysed by NAD+ kinase: NADK2 (134160689), NADK (134164366).
Dihydrofolate <=> Folate. Dihydrofolate + NAD+ <=> Folate + NADH + H+ (R02235, EC 1.5.1.3). Catalysed by dihydrofolate reductase: DHFR.
Folate => Tetrahydrofolate. Tetrahydrofolate + 2 NAD+ <=> Folate + 2 NADH + 2 H+ (R00937, EC 1.5.1.3). Catalysed by dihydrofolate reductase: DHFR.
Folate => Tetrahydrofolate. Tetrahydrofolate + 2 NADP+ <=> Folate + 2 NADPH + 2 H+ (R00940, EC 1.5.1.3). Catalysed by dihydrofolate reductase: DHFR.
Dihydrofolate <=> Folate. Dihydrofolate + NADP+ <=> Folate + NADPH + H+ (R02236, EC 1.5.1.3). Catalysed by dihydrofolate reductase: DHFR.
Enzyme N6-(dihydrolipoyl)lysine <=> Enzyme N6-(lipoyl)lysine. Enzyme N6-(dihydrolipoyl)lysine + NAD+ <=> Enzyme N6-(lipoyl)lysine + NADH + H+ (R07618, EC 1.8.1.4). Catalysed by dihydrolipoyl dehydrogenase: DLD (134173858).
beta-Carotene => Retinal. beta-Carotene + Oxygen <=> 2 Retinal (R00032, EC 1.13.11.63). Catalysed by beta-carotene 15,15'-dioxygenase: BCO1 (134163456).
Pyridoxal <=> Pyridoxal phosphate. Pyridoxal phosphate + H2O <=> Pyridoxal + Orthophosphate (R00173, EC 3.1.3.74). Catalysed by pyridoxal phosphatase: PDXP (134164620); pyridoxal phosphate phosphatase PHOSPHO2: PHOSPHO2 (134156578).
L-Methionine => S-Adenosyl-L-methionine. Orthophosphate + Diphosphate + S-Adenosyl-L-methionine <=> ATP + L-Methionine + H2O (R00177, EC 2.5.1.6). Catalysed by S-adenosylmethionine synthetase: MAT2B (134156889), MAT1A (134168984), MAT2A (134173558).
Nicotinate => Nicotinate D-ribonucleotide. Nicotinate D-ribonucleotide + Diphosphate + ADP + Orthophosphate <=> Nicotinate + 5-Phospho-alpha-D-ribose 1-diphosphate + ATP + H2O + H+ (R01724, EC 6.3.4.21). Catalysed by nicotinate phosphoribosyltransferase: NAPRT (134167846).
Cob(I)alamin => Cobamide coenzyme. ATP + Cob(I)alamin <=> Triphosphate + Cobamide coenzyme (R01492, EC 2.5.1.17). Catalysed by cob(I)alamin adenosyltransferase: MMAB.
Pyridoxine <=> Pyridoxine phosphate. Pyridoxine + Orthophosphate <=> Pyridoxine phosphate + H2O (R01911, EC 3.1.3.74). Catalysed by pyridoxal phosphatase: PDXP; pyridoxal phosphate phosphatase PHOSPHO2: PHOSPHO2.
L-Cysteine => [Enzyme]-S-sulfanylcysteine. [Enzyme]-cysteine + L-Cysteine <=> [Enzyme]-S-sulfanylcysteine + L-Alanine (R07460, EC 2.8.1.7). Catalysed by cysteine desulfurase: NFS1 (134175890).
7,8-Dihydrobiopterin => Tetrahydrobiopterin. Tetrahydrobiopterin + NADP+ <=> 7,8-Dihydrobiopterin + NADPH + H+ (R11765, EC 1.5.1.3). Catalysed by dihydrofolate reductase: DHFR.
THF-polyglutamate => Tetrahydrofolate. THF-polyglutamate + (n-1) H2O <=> Tetrahydrofolate + (n-1) L-Glutamate (R04242, EC 3.4.19.9). Catalysed by gamma-glutamyl hydrolase: GGH (134171259).

Modules complete in this genome:
Adenine ribonucleotide biosynthesis, IMP => ADP,ATP (M00049)
Glutathione biosynthesis, glutamate => glutathione (M00118)
Heme biosynthesis, animals and fungi, glycine => heme (M00868)
